D-galactose degradation I (Leloir pathway) in an organism or community that the file does not name
Subsystem of output_pathwaytools_UTI89 (PaulineGHG/aucomana), a genome-scale metabolic model of an organism or community that the file does not name. It holds 4 reactions and 5 genes.

- β-D-galactopyranose <-> α-D-galactopyranose in the cytosol. aldose 1-epimerase, encoded by UTI89_C0753.
- α-D-galactopyranose + ATP <-> H+ + α-D-galactose 1-phosphate + ADP in the cytosol. galactokinase, encoded by (UTI89_C2317) or (UTI89_C0754).
- α-D-glucopyranose 1-phosphate <-> D-glucopyranose 6-phosphate in the cytosol. phosphoglucomutase, encoded by UTI89_C0693.
- UDP-α-D-glucose <-> UDP-α-D-galactose in the cytosol. UDP-galactose-4-epimerase, encoded by UTI89_C0756.

Genes: UTI89_C0753, UTI89_C2317, UTI89_C0754, UTI89_C0693, UTI89_C0756